model (SysBioChalmers/EnzymeConstrained_humanModels): Retinol metabolism
Organism: Homo sapiens
54 reactions and 32 genes.

1. NADP-Retinol Dehydrogenase, EC 1.1.1.300
   NADP+ + retinol → H+ + NADPH + retinal  (endoplasmic reticulum)
   Genes: RDH11 or DHRS9 or RDH10 or DHRS3

2. Retinal:NAD+ Oxidoreductase, EC 1.2.1.36
   H2O + NAD+ + retinal → 2 H+ + NADH + retinoate  (endoplasmic reticulum)
   Genes: ALDH1A1

3. HMR_6658, EC 1.14.14.1
   H+ + NADPH + O2 + retinoate → 18-hydroxy-all-trans-retinoate + H2O + NADP+  (endoplasmic reticulum)
   Genes: CYP3A5 or CYP2E1 or CYP1B1 or CYP2U1 or CYP4F11
   Evidence: PMID 12091498, 10823918

4. HMR_6660
   9-cis-retinoate ⇌ retinoate  (endoplasmic reticulum)
   Evidence: PMID 9647871

5. HMR_6674, EC 1.2.1.36
   13-cis-retinal + H2O + NAD+ ⇌ 2 H+ + NADH + retinoate  (endoplasmic reticulum)
   Genes: ALDH1A1
   Evidence: PMID 10559215

6. HMR_6701, EC 1.14.-.-
   H+ + NADPH + O2 + retinoate → 4-hydroxy-all-trans-retinoate + H2O + NADP+  (endoplasmic reticulum)
   Genes: CYP26A1

7. HMR_6703, EC 1.14.-.-
   4-hydroxy-all-trans-retinoate + NADPH + O2 → 4-oxo-all-trans-retinoate + H+ + H2O + NADP+  (endoplasmic reticulum)
   Genes: CYP26B1

8. HMR_8713, EC 2.4.1.17
   retinoate + UDP-glucuronate → retinoyl-glucuronide + UDP  (endoplasmic reticulum)
   Genes: UGT1A1

9. HMR_6649, EC 1.14.14.1
   H+ + NADPH + O2 + retinal → 4-OH-retinal + H2O + NADP+  (endoplasmic reticulum)
   Genes: CYP1A2
   Evidence: PMID 9647871

10. Alcohol Dehydrogenase, EC 1.1.1.1, 1.1.1.105
   NAD+ + retinol → H+ + NADH + retinal  (endoplasmic reticulum)
   Genes: RDH5 or ADH5

11. HMR_6642, EC 1.14.-.-
   H+ + NADPH + O2 + retinol → 4-hydroxyvitamin A1 + H2O + NADP+  (endoplasmic reticulum)
   Genes: CYP26B1
   Evidence: PMID 9581846

12. HMR_6644, EC 1.1.1.105
   9-cis-retinal + H+ + NADH ⇌ 9-cis-retinol + NAD+  (cytosol)
   Genes: RDH5 or DHRS4 or DHRS4L2 or RBP3

13. HMR_6652, EC 1.2.1.36
   9-cis-retinal + H2O + NAD+ ⇌ 9-cis-retinoate + 2 H+ + NADH  (endoplasmic reticulum)
   Genes: ALDH1A1
   Evidence: PMID 11007799, 11279029, 10559215

14. HMR_6665, EC 1.14.-.-
   9-cis-retinoate + NADPH + O2 → 4-oxo-9-cis-retinoate + H+ + H2O + NADP+  (endoplasmic reticulum)
   Genes: CYP26B1
   Evidence: PMID 12091498, 10823918

15. HMR_6669, EC 2.4.1.17
   4-oxo-9-cis-retinoate + UDP-glucuronate → 4-oxo-9-cis-retinoyl-beta-glucuronide + UDP  (endoplasmic reticulum)
   Genes: UGT1A6 or UGT1A1 or UGT1A4
   Evidence: PMID 8295481

16. HMR_6654, EC 1.14.14.1
   9-cis-retinal + H+ + NADPH + O2 → 4-OH-9-cis-retinal + H2O + NADP+  (endoplasmic reticulum)
   Genes: CYP1A2
   Evidence: PMID 9647871

17. HMR_6656, EC 1.14.14.1
   4-OH-9-cis-retinal + NADPH + O2 → 4-oxo-9-cis-retinal + H+ + H2O + NADP+  (endoplasmic reticulum)
   Genes: CYP1A2

18. HMR_6655, EC 1.14.14.1
   4-OH-9-cis-retinal + NADPH + O2 → 4-oxo-9-cis-retinal + H+ + H2O + NADP+  (cytosol)
   Genes: CYP1A2

19. HMR_6659
   9-cis-retinoate ⇌ retinoate  (cytosol)
   Evidence: PMID 9647871

20. HMR_6657, EC 1.14.14.1
   H+ + NADPH + O2 + retinoate → 18-hydroxy-all-trans-retinoate + H2O + NADP+  (cytosol)
   Genes: CYP3A5 or CYP2E1 or CYP1B1 or CYP2U1 or CYP4F11
   Evidence: PMID 12091498, 10823918

21. HMR_6700, EC 1.14.-.-
   H+ + NADPH + O2 + retinoate → 4-hydroxy-all-trans-retinoate + H2O + NADP+  (cytosol)
   Genes: CYP26A1

22. HMR_6702, EC 1.14.-.-
   4-hydroxy-all-trans-retinoate + NADPH + O2 → 4-oxo-all-trans-retinoate + H+ + H2O + NADP+  (cytosol)
   Genes: CYP26B1

23. HMR_8698
   2 H+ + NADPH + retinoate ⇌ H2O + NADP+ + retinal  (cytosol)

24. HMR_6646, EC 1.2.1.36
   H2O + NAD+ + retinal → 2 H+ + NADH + retinoate  (cytosol)
   Genes: ALDH1A1

25. HMR_6651
   retinal → 11-cis-retinal  (cytosol)
   Genes: RBP2

26. HMR_6638, EC 1.1.1.105
   11-cis-retinal + H+ + NADH ⇌ 11-cis-retinol + NAD+  (cytosol)
   Genes: RDH5 or DHRS4 or DHRS4L2 or RBP3

27. HMR_6639, EC 2.3.1.135, 2.3.1.75
   11-cis-retinol + PC-LD pool → 11-cis-retinyl-palmitate + 1-lysolecithin pool  (cytosol)
   Genes: DGAT2 or DGAT1

28. HMR_6671, EC 2.3.1.75, 2.3.1.76, 2.3.1.135
   11-cis-retinol + palmitoyl-CoA ⇌ 11-cis-retinyl-palmitate + CoA  (cytosol)
   Genes: DGAT2 or DGAT1

29. HMR_8709, EC 1.1.1.105
   11-cis-retinal + H+ + NADPH ⇌ 11-cis-retinol + NADP+  (cytosol)
   Genes: RDH5 or DHRS4 or DHRS4L2 or RBP3

30. HMR_8711
   11-cis-retinol ⇌ retinol  (cytosol)

31. HMR_6630, EC 1.1.1.300
   NADP+ + retinol → H+ + NADPH + retinal  (cytosol)
   Genes: RDH11 or DHRS9 or RDH10 or DHRS3

32. HMR 6672
   13-cis-retinal ⇌ retinal  (cytosol)
   Evidence: PMID 9647871

33. HMR_6690
   APE + H+ + H2O ⇌ PE-LD pool + retinal  (cytosol)

34. HMR_6691
   A2PE-H2 + H2O ⇌ APE + H+ + retinal  (cytosol)

35. HMR_8702
   9-cis-retinal ⇌ retinal  (cytosol)

36. HMR_6631, EC 1.1.1.1, 1.1.1.105
   NAD+ + retinol → H+ + NADH + retinal  (cytosol)
   Genes: RDH5 or ADH5

37. HMR_6634, EC 1.14.-.-
   NADPH + O2 + retinol → 4-oxoretinol + H+ + H2O + NADP+  (cytosol)
   Genes: CYP26A1

38. HMR_6635, EC 2.3.1.135, 2.3.1.75
   PC-LD pool + retinol → 1-lysolecithin pool + retinyl-ester  (cytosol)
   Genes: DGAT2 or DGAT1

39. HMR_6636, EC 3.1.1.1, 3.1.1.3
   H2O + retinyl-ester → fatty acid-retinol pool + retinol  (cytosol)
   Genes: PNPLA4 or LIPE or LIPG or DAGLA or DAGLB or CES2 or PNPLA2 or PNLIPRP2

40. HMR_6641, EC 1.14.-.-
   H+ + NADPH + O2 + retinol → 4-hydroxyvitamin A1 + H2O + NADP+  (cytosol)
   Genes: CYP26B1
   Evidence: PMID 9581846

41. HMR_6664, EC 1.14.-.-
   9-cis-retinoate + NADPH + O2 → 4-oxo-9-cis-retinoate + H+ + H2O + NADP+  (cytosol)
   Genes: CYP26B1
   Evidence: PMID 12091498, 10823918

42. HMR_6668, EC 2.4.1.17
   4-oxo-9-cis-retinoate + UDP-glucuronate ⇌ 4-oxo-9-cis-retinoyl-beta-glucuronide + UDP  (cytosol)
   Genes: UGT1A6 or UGT1A1 or UGT1A4
   Evidence: PMID 8295481

43. HMR_6675, EC 1.2.1.36
   13-cis-retinal + H2O + NAD+ ⇌ 13-cis-retinoate + 2 H+ + NADH  (cytosol)
   Genes: ALDH1A1
   Evidence: PMID 10559215, 11007799

44. HMR_6679, EC 2.4.1.17
   13-cis-retinoate + UDP-glucuronate → 13-cis-retinoyl-glucuronide + UDP  (cytosol)
   Genes: UGT1A6 or UGT1A1 or UGT1A4
   Evidence: PMID 10702251

45. HMR_6687, EC 1.14.-.-
   13-cis-retinoate + H+ + NADPH + O2 → 5,8-epoxy-13-cis-retinoate + H2O + NADP+  (cytosol)
   Genes: CYP26B1
   Evidence: PMID 11221542

46. HMR_6676, EC 1.2.1.36
   13-cis-retinal + H2O + NAD+ ⇌ 13-cis-retinoate + 2 H+ + NADH  (endoplasmic reticulum)
   Genes: ALDH1A1
   Evidence: PMID 10559215, 11007799

47. HMR_6680, EC 2.4.1.17
   13-cis-retinoate + UDP-glucuronate → 13-cis-retinoyl-beta-D-glucuronide + UDP  (endoplasmic reticulum)
   Genes: UGT1A6 or UGT1A1 or UGT1A4
   Evidence: PMID 10702251

48. HMR_6682, EC 1.14.-.-
   13-cis-retinoate + H+ + NADPH + O2 → 4-oxo-13-cis-retinoate + H2O + NADP+  (endoplasmic reticulum)
   Genes: CYP26B1
   Evidence: PMID 12091498, 10823918

49. HMR_8717, EC 2.4.1.17
   13-cis-retinoate + UDP-glucuronate → 13-cis-retinoyl-glucuronide + UDP  (endoplasmic reticulum)
   Genes: UGT1A1

50. HMR_6677, EC 1.14.-.-
   13-cis-retinal + H+ + NADPH + O2 → 4-OH-13-cis-retinal + H2O + NADP+  (cytosol)
   Genes: CYP26A1
   Evidence: PMID 9647871

51. HMR_6678, EC 1.14.-.-
   13-cis-retinal + H+ + NADPH + O2 → 4-OH-13-cis-retinal + H2O + NADP+  (endoplasmic reticulum)
   Genes: CYP26A1
   Evidence: PMID 9647871

52. HMR_6692
   A2PE-H2 + FAD ⇌ A2PE + FADH2  (cytosol)

53. HMR_6693
   A2PE + H2O ⇌ N-retinylidene-N-retinylethanolamine + phosphatidate-LD-PE pool  (cytosol)

54. HMR_8710, EC 1.1.1.315
   13-cis-retinal + H+ + NADH ⇌ 13-cis-retinol + NAD+  (cytosol)
   Genes: RDH5

Genes: RDH11, DHRS9, RDH10, DHRS3, RDH5, ADH5, CYP26A1, DGAT2, DGAT1, PNPLA4, LIPE, LIPG, DAGLA, DAGLB, CES2, PNPLA2, PNLIPRP2, DHRS4, DHRS4L2, RBP3, CYP26B1, ALDH1A1, CYP1A2, RBP2, CYP3A5, CYP2E1, CYP1B1, CYP2U1, CYP4F11, UGT1A6, UGT1A1, UGT1A4